Ascorbate and aldarate metabolism in Salmonella enterica subsp enterica serovar Newport str CVM N1543
Subsystem of AGORA2 Salmonella enterica subsp enterica serovar Newport str CVM N1543, a genome-scale metabolic model of Salmonella enterica subsp enterica serovar Newport str CVM N1543, version 2.01. It holds 9 reactions and 15 genes.

1. 2-Dehydro-3-deoxy-L-arabinonate hydro-lyase, EC 4.2.1.43
   2-Dehydro-3-deoxy-L-pentonate => 2,5-Dioxopentanoate + H2O  (cytosol)
   Genes: WP_000048160.1 or SEEN543_RS24650
   MetaNetX MNXR7131

2. L-ascorbate 6-phosphate lactonase, EC 3.1.1.-
   L-ascorbate-6-phosphate + H2O => 3-keto-L-gulonate-6-phosphate + H+  (cytosol)
   Genes: SEEN543_RS12095
   MetaNetX MNXR68413

3. galactarate dehydratase, EC 4.2.1.42
   D-Galactarate => 5-Dehydro-4-deoxy-D-glucarate + H2O  (cytosol)
   Genes: (SEEN543_RS07860 or WP_001574029.1) or (SEEN543_RS24590 or WP_000697840.1 or SEEN543_RS04455 or WP_000822152.1)
   MetaNetX MNXR2498

4. 5-Dehydro-4-deoxy-D-glucarate hydro-lyase (decarboxylating), irreversible
   5-Dehydro-4-deoxy-D-glucarate + H+ => 2,5-Dioxopentanoate + CO2 + H2O  (cytosol)
   Genes: WP_000565902.1

5. 5-dehydro-4-deoxyglucarate aldolase, EC 4.1.2.20
   5-Dehydro-4-deoxy-D-glucarate => 2-Hydroxy-3-oxopropanoate + Pyruvate  (cytosol)
   Genes: SEEN543_RS07865
   MetaNetX MNXR2674

6. 2-dehydro-3-deoxyglucarate aldolase (EC 4.1.2.20)
   2-Hydroxy-3-oxopropanoate + Pyruvate <=> 2-Dehydro-3-deoxy-D-glucarate  (cytosol)
   Genes: SEEN543_RS07865
   MetaNetX MNXR6097

7. glucarate dehydratase, EC 4.2.1.40
   D-glucarate(2-) => 5-Dehydro-4-deoxy-D-glucarate + H2O  (cytosol)
   Genes: SEEN543_RS09680 or WP_000107113.1
   MetaNetX MNXR2675

8. D-glucarate hydro-lyase, EC 4.2.1.40
   D-glucarate(2-) => 2-Dehydro-3-deoxy-D-glucarate + H2O  (cytosol)
   Genes: WP_000107113.1 or SEEN543_RS09680
   MetaNetX MNXR17798

9. L-Gulono-1,4-lactone lactonohydrolase
   L-gulono-1,4-lactone + H2O <=> L-gulonate + H+  (cytosol)
   Genes: WP_000365078.1 or WP_000560527.1